Vitamin B12 metabolism in Cutibacterium acnes SK182
Subsystem of AGORA2 Cutibacterium acnes SK182, a genome-scale metabolic model of Cutibacterium acnes SK182, version 2.01. It holds 28 reactions and 29 genes.

1. Cobinamide adenyltransferase (CBIAT), EC 2.5.1.17
   ATP + Cobinamide + H+ <-> Adenosyl cobinamide + triphosphate(5-)  (cytosol)
   Genes: HMPREF9205_RS01230

2. Adenosyl cobinamide kinase (ADOCBIK), EC 2.7.1.156
   Adenosyl cobinamide + ATP -> Adenosyl cobinamide phosphate + ADP + H+  (cytosol)
   Genes: HMPREF9205_RS02815 or WP_032502008.1 or HMPREF9205_RS02825

3. Adenosyl cobinamide phosphate guanyltransferase (ACBIPGT), EC 2.7.1.156
   Adenosyl cobinamide phosphate + GTP + H+ -> Adenosine-GDP-cobinamide + Diphosphate  (cytosol)
   Genes: 679193.4.2122_35.peg

4. Adenosylcobalamin 5-phosphate synthase (ADOCBLS), EC 3.1.3.73
   Adenosine-GDP-cobinamide + N1-(alpha-D-ribosyl)-5,6-dimethylbenzimidazole -> Adenosylcobalamin + GMP + H+  (cytosol)
   Genes: 679193.4.2121_37.peg

5. Adenosyl cobinamide kinase (GTP) (ADOCBIK2), EC 2.7.1.156
   Adenosyl cobinamide + GTP -> Adenosyl cobinamide phosphate + GDP + H+  (cytosol)
   Genes: HMPREF9205_RS02815 or HMPREF9205_RS02825 or WP_032502008.1

6. precorrin-3B C17-methyltransferase (CPC3MT), EC 2.1.1.131
   S-Adenosyl-L-methionine + cobalt-precorrin 3 -> S-Adenosyl-L-homocysteine + cobalt-precorrin 4  (cytosol)
   Genes: 679193.4.2141_9.peg

7. S adenosyl L methionine precorrin 1 C methyltransferase (P1CM)
   S-Adenosyl-L-methionine + Precorrin 1 <-> S-Adenosyl-L-homocysteine + dihydrosirohydrochlorin  (cytosol)
   Genes: HMPREF9205_RS01240 or HMPREF9205_RS00735 or HMPREF9205_RS01160

8. S adenosyl L methionine uroporphyrinogen III C methyltransferase (UPP3MT3)
   S-Adenosyl-L-methionine + Uroporphyrinogen III <-> S-Adenosyl-L-homocysteine + H+ + Precorrin 1  (cytosol)
   Genes: HMPREF9205_RS01160 or HMPREF9205_RS01240 or HMPREF9205_RS00735

9. precorrin-2 C20-methyltransferase (PC20M), EC 2.1.1.130
   S-Adenosyl-L-methionine + dihydrosirohydrochlorin -> S-Adenosyl-L-homocysteine + H+ + Precorrin 3 A  (cytosol)
   Genes: 679193.4.2143.peg

10. sirohydrochlorin dehydrogenase (NAD) (SHCHD2), EC 1.3.1.76, 2.1.1.107
   dihydrosirohydrochlorin + NAD+ -> H+ + NADH + sirohydrochlorin  (cytosol)
   Genes: 679193.4.2124_2.peg or 679193.4.2140_1_2.peg or 679193.4.2140_1_2.peg or 679193.4.2234_2.peg

11. sirohydrochlorin ferrochelatase (SHCHF), EC 2.1.1.107, 1.3.1.76, 4.99.1.4
   Fe2+ + sirohydrochlorin -> 3 H+ + Siroheme  (cytosol)

12. precorrin-6A reductase (CPC6R), EC 1.3.1.54
   cobalt-precorrin 6 + H+ + NADPH -> cobalt-dihydro-precorrin 6 + NADP+  (cytosol)
   Genes: 679193.4.2123_15.peg

13. precorrin-6Y C5,15-methyltransferase (decarboxylating) (CPC6MT), EC 2.1.1.132
   2 S-Adenosyl-L-methionine + cobalt-dihydro-precorrin 6 -> 2 S-Adenosyl-L-homocysteine + CO2 + cobalt-precorrin 8 + H+  (cytosol)
   Genes: 679193.4.2127_21.peg

14. precorrin-8X methylmutase (CPC8MM), EC 5.4.1.2
   cobalt-precorrin 8 <-> Cobyrinate  (cytosol)
   Genes: 679193.4.2133_24.peg

15. Cob(II)yrinate a,c-diamide synthase (glutamine-hydrolysing) (CYRDAS), EC 6.3.1.-
   2 ATP + Cobyrinate + 2 L-glutamine + H2O -> 2 ADP + Cob(II)yrinate a,c diamide + 2 L-glutamate + H+ + Diphosphate  (cytosol)
   Genes: 679193.4.2125_27.peg

16. cob(II)yrinic acid a,c-diamide reductase (CYRDAR), EC 1.16.8.1
   2 Cob(II)yrinate a,c diamide + NADH -> 2 Cob(I)yrinate a,c diamide + H+ + NAD+  (cytosol)
   Genes: HMPREF9205_RS0110820

17. cob(I)yrinic acid a,c-diamide adenosyltransferase (CYRDAAT), EC 2.5.1.17
   ATP + Cob(I)yrinate a,c diamide + H+ -> Adenosyl cobyrinate diamide + triphosphate(5-)  (cytosol)
   Genes: 679193.4.2126_31.peg or 679193.4.799_31.peg

18. adenosylcobyric acid synthase (glutamine-hydrolysing) (ADCYRS), EC 6.3.5.10
   Adenosyl cobyrinate diamide + 4 ATP + 4 L-glutamine + 4 H2O -> adenosyl-cobyric acid + 4 ADP + 4 L-glutamate + 4 H+ + 4 phosphate  (cytosol)
   Genes: 679193.4.2144.peg

19. adenosylcobinamide-phosphate synthase (ADCPS2), EC 6.3.1.10
   adenosyl-cobyric acid + D-1-Aminopropan-2-ol O-phosphate + ATP -> Adenosyl cobinamide phosphate + ADP + H+ + phosphate  (cytosol)
   Genes: 679193.4.2145_33.peg

20. Oxygen Independent coproporphyrinogen-III oxidase (CPPPGO2), EC 1.3.99.22
   2 S-Adenosyl-L-methionine + Coproporphyrinogen III -> 2 CO2 + 2 5-Deoxyadenosine + 2 L-methionine + Protoporphyrinogen IX  (cytosol)

21. precorrin-3B C17-methyltransferase (PC17M), EC 2.1.1.131
   S-Adenosyl-L-methionine + Precorrin 3B -> S-Adenosyl-L-homocysteine + 3 H+ + Precorrin 4  (cytosol)
   Genes: 679193.4.2141_9.peg

22. precorrin-4 C11-methyltransferase (PC11M), EC 2.1.1.133
   S-Adenosyl-L-methionine + Precorrin 4 -> S-Adenosyl-L-homocysteine + H+ + Precorrin 5  (cytosol)
   Genes: 679193.4.2142.peg

23. Precorrin 5 <=> Precorrin 6X (R05219), EC 2.1.1.152
   S-Adenosyl-L-methionine + H2O + Precorrin 5 -> Acetate + S-Adenosyl-L-homocysteine + H+ + Precorrin 6A  (cytosol)
   Genes: 679193.4.982.peg

24. precorrin-6A reductase (PC6AR), EC 1.3.1.54
   H+ + NADPH + Precorrin 6A -> NADP+ + Precorrin 6B  (cytosol)
   Genes: 679193.4.2123_15.peg

25. precorrin-8X methylmutase (PC8XM), EC 5.4.1.2
   H+ + Precorrin 8 -> Hydrogenobyrinate  (cytosol)
   Genes: 679193.4.2133_24.peg

26. Hydrogenobyrinate  <=> Hydrogenobyrinate a,c diamide (R05224), EC 6.3.5.9, 6.3.5.11
   2 ATP + 2 L-glutamine + H2O + Hydrogenobyrinate -> 2 ADP + 2 L-glutamate + H+ + Hydrogenobyrinate a,c diamide + Diphosphate  (cytosol)
   Genes: 679193.4.2125_27.peg

27. cobaltochelatase (COCHL), EC 6.6.1.2
   ATP + Co2+ + H2O + Hydrogenobyrinate a,c diamide -> ADP + Cob(II)yrinate a,c diamide + 3 H+ + phosphate  (cytosol)
   Genes: 679193.4.1627_48_47.peg or 679193.4.1627_48_47.peg or 679193.4.1628_48.peg or 679193.4.355_48_47.peg or 679193.4.355_48_47.peg or 679193.4.356_48_47.peg or 679193.4.356_48_47.peg

28. alpha-ribazole 5-phosphate phosphatase (RZ5PP), EC 3.1.3.-
   N1-(5-Phospho-alpha-D-ribosyl)-5,6-dimethylbenzimidazole + H2O -> phosphate + N1-(alpha-D-ribosyl)-5,6-dimethylbenzimidazole  (cytosol)

Genes: 679193.4.2122_35.peg, 679193.4.2145_33.peg, 679193.4.2144.peg, HMPREF9205_RS02815, WP_032502008.1, HMPREF9205_RS02825, 679193.4.2121_37.peg, HMPREF9205_RS01230, 679193.4.1627_48_47.peg, 679193.4.1628_48.peg, 679193.4.355_48_47.peg, 679193.4.356_48_47.peg, 679193.4.2141_9.peg, 679193.4.2127_21.peg, 679193.4.2123_15.peg, 679193.4.2133_24.peg, 679193.4.2126_31.peg, 679193.4.799_31.peg, HMPREF9205_RS0110820, 679193.4.2125_27.peg, HMPREF9205_RS01240, HMPREF9205_RS00735, HMPREF9205_RS01160, 679193.4.2142.peg, 679193.4.2143.peg, 679193.4.982.peg, 679193.4.2124_2.peg, 679193.4.2140_1_2.peg, 679193.4.2234_2.peg